A KEGG organism pathway
Organism: Veillonella atypica (Prokaryotes > Bacteria > other Bacillota > Veillonella) (part 4 of 5)
The steps and any description are KEGG's general ones. This genome's genes are matched to them by orthology.

## Further reactions
  Pyruvate <=> Oxaloacetate. ATP + Pyruvate + HCO3- <=> ADP + Orthophosphate + Oxaloacetate (R00344, EC 6.4.1.1). Catalysed by pyruvate carboxylase: B7L28_03585.
  (2S)-Ethylmalonyl-CoA <=> (2R)-Ethylmalonyl-CoA (R09979, EC 5.1.99.1). Catalysed by methylmalonyl-CoA/ethylmalonyl-CoA epimerase: B7L28_06270.
  2-Oxoglutarate <=> L-Glutamate. L-Glutamate + NADP+ + H2O <=> 2-Oxoglutarate + Ammonia + NADPH + H+ (R00248, EC 1.4.1.13, 1.4.1.3). Catalysed by glutamate dehydrogenase (NAD(P)+): B7L28_07915; glutamate synthase (NADPH) large chain: B7L28_08435; glutamate synthase (NADPH) small chain: B7L28_08855.
  D-Erythrose 4-phosphate + Glycerone phosphate <=> Sedoheptulose 1,7-bisphosphate. Sedoheptulose 1,7-bisphosphate <=> Glycerone phosphate + D-Erythrose 4-phosphate (R01829, EC 4.1.2.13). Catalysed by fructose-bisphosphate aldolase, class II: B7L28_05700.
  5'-Methylthioadenosine <=> S-Methyl-5-thio-D-ribose 1-phosphate. 5'-Methylthioadenosine + Orthophosphate <=> Adenine + S-Methyl-5-thio-D-ribose 1-phosphate (R01402, EC 2.4.2.28). Catalysed by purine-nucleoside/S-methyl-5'-thioadenosine phosphorylase / adenosine deaminase: B7L28_07240.
  S-Methyl-5-thio-D-ribose 1-phosphate <=> S-Methyl-5-thio-D-ribulose 1-phosphate (R04420, EC 5.3.1.23). Catalysed by methylthioribose-1-phosphate isomerase: B7L28_04580.
  CTP + D-Ribitol 5-phosphate <=> CDP-ribitol. CTP + D-Ribitol 5-phosphate <=> Diphosphate + CDP-ribitol (R02921, EC 2.7.7.40). Catalysed by D-ribitol-5-phosphate cytidylyltransferase: B7L28_03245.
  L-2-Aminoadipate <=> 2-Oxoadipate. L-2-Aminoadipate + 2-Oxoglutarate <=> 2-Oxoadipate + L-Glutamate (R01939, EC 2.6.1.39). Catalysed by 2-aminoadipate transaminase: B7L28_03565.
  Hydroxypyruvate <=> D-Glycerate. D-Glycerate + NAD+ <=> Hydroxypyruvate + NADH + H+ (R01388, EC 1.1.1.26). Catalysed by glyoxylate reductase: B7L28_06385.
  2-Phosphoglycolate <=> Glycolate. 2-Phosphoglycolate + H2O <=> Glycolate + Orthophosphate (R01334, EC 3.1.3.18). Catalysed by phosphoglycolate phosphatase: B7L28_05015, B7L28_05730.
  Glyoxylate + L-Glutamate <=> 2-Oxoglutarate + Glycine. Glycine + 2-Oxoglutarate <=> Glyoxylate + L-Glutamate (R00372, EC 2.6.1.-). Catalysed by 2-aminoadipate transaminase: B7L28_03565.
  Glyoxylate <=> Glycine. L-Alanine + Glyoxylate <=> Pyruvate + Glycine (R00369, EC 2.6.1.-). Catalysed by 2-aminoadipate transaminase: B7L28_03565.
  Uridine <=> alpha-D-Ribose 1-phosphate. Uridine + Orthophosphate <=> Uracil + alpha-D-Ribose 1-phosphate (R01876, EC 2.4.2.2). Catalysed by pyrimidine-nucleoside phosphorylase: deoA (B7L28_02155).
  L-Tyrosine <=> Iminoglycine. L-Tyrosine + S-Adenosyl-L-methionine + Reduced acceptor <=> Iminoglycine + 4-Cresol + 5'-Deoxyadenosine + L-Methionine + Acceptor (R10246, EC 4.1.99.19). Catalysed by 2-iminoacetate synthase: B7L28_06105.
  Thiamin monophosphate <=> Thiamin diphosphate. ATP + Thiamin monophosphate <=> ADP + Thiamin diphosphate (R00617, EC 2.7.4.16). Catalysed by thiamine-monophosphate kinase: B7L28_05095.
  2-Methoxy-6-all-trans-polyprenyl-1,4-benzoquinol <=> 5-Methoxy-2-methyl-3-(all-trans-polyprenyl)benzene-1,4-diol. S-Adenosyl-L-methionine + 2-Methoxy-6-all-trans-polyprenyl-1,4-benzoquinol <=> S-Adenosyl-L-homocysteine + 5-Methoxy-2-methyl-3-(all-trans-polyprenyl)benzene-1,4-diol (R09737, EC 2.1.1.201). Catalysed by demethylmenaquinone methyltransferase / 2-methoxy-6-polyprenyl-1,4-benzoquinol methylase: B7L28_02420.
  N-Succinyl-2-L-amino-6-oxoheptanedioate <=> N-Succinyl-LL-2,6-diaminoheptanedioate. N-Succinyl-LL-2,6-diaminoheptanedioate + 2-Oxoglutarate <=> N-Succinyl-2-L-amino-6-oxoheptanedioate + L-Glutamate (R04475, EC 2.6.1.17). Catalysed by acetylornithine/N-succinyldiaminopimelate aminotransferase: B7L28_06595.
  Nicotinate D-ribonucleotide <=> Deamino-NAD+. ATP + Nicotinate D-ribonucleotide <=> Diphosphate + Deamino-NAD+ (R03005, EC 2.7.7.18). Catalysed by nicotinate-nucleotide adenylyltransferase: B7L28_03920.
  Deamino-NAD+ <=> NAD+. ATP + Deamino-NAD+ + Ammonia <=> AMP + Diphosphate + NAD+ (R00189, EC 6.3.1.5). Catalysed by NAD+ synthase: B7L28_01550.
  L-Leucine <=> 4-Methyl-2-oxopentanoate. L-Leucine + 2-Oxoglutarate <=> 4-Methyl-2-oxopentanoate + L-Glutamate (R01090, EC 2.6.1.42). Catalysed by branched-chain amino acid aminotransferase: B7L28_03550.
  Oxaloacetate <=> L-Aspartate. L-Aspartate + 2-Oxoglutarate <=> Oxaloacetate + L-Glutamate (R00355, EC 2.6.1.1). Catalysed by aspartate aminotransferase: B7L28_00630.
  Anthraniloyl-CoA <=> 2-Methylquinolin-4-ol. Anthraniloyl-CoA + 2 Malonyl-CoA <=> 2-Methylquinolin-4-ol + 3 CO2 + 3 CoA (R12049, EC 2.3.1.-). Catalysed by acyl carrier protein: B7L28_03375.
  Indoleglycerol phosphate <=> Indole. Indoleglycerol phosphate <=> Indole + D-Glyceraldehyde 3-phosphate (R02340, EC 4.2.1.20). Catalysed by tryptophan synthase alpha chain: B7L28_01475; tryptophan synthase beta chain: B7L28_01470.
  Nitric oxide <=> Nitrous oxide. 2 Nitric oxide + 2 Ferrocytochrome c + 2 H+ <=> Nitrous oxide + 2 Ferricytochrome c + H2O (R00294, EC 1.7.2.5). Catalysed by nitric oxide reductase subunit B: B7L28_07685.
  L-2-Amino-6-oxoheptanedioate <=> meso-2,6-Diaminoheptanedioate. meso-2,6-Diaminoheptanedioate + NADP+ + H2O <=> L-2-Amino-6-oxoheptanedioate + Ammonia + NADPH + H+ (R02755, EC 1.4.1.16). Catalysed by diaminopimelate dehydrogenase: B7L28_01785.
  2-trans,6-trans-Farnesal <=> Farnesoic acid. 2-trans,6-trans-Farnesal + NAD+ + H2O <=> Farnesoic acid + NADH + H+ (R08146, EC 1.2.1.3). Catalysed by aldehyde dehydrogenase (NAD+): B7L28_07005.
  Carbamoyl phosphate <=> N-Carbamoyl-L-aspartate. Carbamoyl phosphate + L-Aspartate <=> Orthophosphate + N-Carbamoyl-L-aspartate (R01397, EC 2.1.3.2). Catalysed by aspartate carbamoyltransferase catalytic subunit: B7L28_00165.
  N-Carbamoyl-L-aspartate <=> (S)-Dihydroorotate. (S)-Dihydroorotate + H2O <=> N-Carbamoyl-L-aspartate (R01993, EC 3.5.2.3). Catalysed by dihydroorotase: B7L28_00170.
  (S)-Dihydroorotate <=> Orotate. (S)-Dihydroorotate + NAD+ <=> Orotate + H+ + NADH (R01869, EC 1.3.1.14). Catalysed by dihydroorotate dehydrogenase electron transfer subunit: B7L28_00185.
  Orotate + 5-Phospho-alpha-D-ribose 1-diphosphate <=> Orotidine 5'-phosphate. Orotidine 5'-phosphate + Diphosphate <=> Orotate + 5-Phospho-alpha-D-ribose 1-diphosphate (R01870, EC 2.4.2.10). Catalysed by orotate phosphoribosyltransferase: B7L28_02135.
  Orotidine 5'-phosphate <=> UMP. Orotidine 5'-phosphate <=> UMP + CO2 (R00965, EC 4.1.1.23). Catalysed by orotidine-5'-phosphate decarboxylase: B7L28_02140.
  L-Threonine <=> 2-Oxobutanoate. L-Threonine <=> 2-Oxobutanoate + Ammonia (R00996, EC 4.3.1.19). Catalysed by threonine dehydratase: B7L28_07285.
  Pimelate <=> Pimeloyl-CoA. ATP + Pimelate + CoA <=> AMP + Diphosphate + Pimeloyl-CoA (R03209, EC 6.2.1.14). Catalysed by 6-carboxyhexanoate--CoA ligase: B7L28_04875.
  7,8-Dihydroneopterin 3'-triphosphate <=> 6-Pyruvoyltetrahydropterin. 7,8-Dihydroneopterin 3'-triphosphate <=> 6-Pyruvoyltetrahydropterin + Triphosphate (R04286, EC 4.2.3.12). Catalysed by 6-pyruvoyltetrahydropterin/6-carboxytetrahydropterin synthase: B7L28_06000.
  L-Serine <=> O-Acetyl-L-serine. L-Serine + Acetyl-CoA <=> O-Acetyl-L-serine + CoA (R00586, EC 2.3.1.30). Catalysed by serine O-acetyltransferase: B7L28_01355.
  L-Tyrosine <=> 3-(4-Hydroxyphenyl)pyruvate. L-Tyrosine + 2-Oxoglutarate <=> 3-(4-Hydroxyphenyl)pyruvate + L-Glutamate (R00734, EC 2.6.1.1, 2.6.1.9). Catalysed by aspartate aminotransferase: B7L28_00630; histidinol-phosphate aminotransferase: B7L28_01285.
  O-Phospho-L-homoserine <=> L-Threonine. O-Phospho-L-homoserine + H2O <=> L-Threonine + Orthophosphate (R01466, EC 4.2.3.1). Catalysed by threonine synthase: B7L28_06405.
  Ascorbate <=> L-Ascorbate 6-phosphate. Protein N(pi)-phospho-L-histidine + Ascorbate <=> Protein histidine + L-Ascorbate 6-phosphate (R07671, EC 2.7.1.194). Catalysed by ascorbate PTS system EIIA or EIIAB component: B7L28_06815; ascorbate PTS system EIIB component: B7L28_06810; ascorbate PTS system EIIC component: B7L28_06805.
  L-Serine <=> Pyruvate. L-Serine <=> Pyruvate + Ammonia (R00220, EC 4.3.1.17, 4.3.1.19). Catalysed by L-serine dehydratase: B7L28_07760, B7L28_07765; threonine dehydratase: B7L28_07285.
  3-Aminopropanal <=> beta-Alanine. 3-Aminopropanal + NAD+ + H2O <=> beta-Alanine + NADH + H+ (R00904, EC 1.2.1.3). Catalysed by aldehyde dehydrogenase (NAD+): B7L28_07005.
  8-Amino-7-(carboxyamino)nonanoate <=> Dethiobiotin. 8-Amino-7-(carboxyamino)nonanoate + ATP <=> Dethiobiotin + ADP + Orthophosphate (R12934, EC 6.3.3.3). Catalysed by dethiobiotin synthetase: B7L28_01010.
  Decaprenol phosphate + UDP-N-acetyl-D-glucosamine <=> GlcNAc-pyrophosphoryldecaprenol. UDP-N-acetyl-D-glucosamine + Decaprenol phosphate <=> UMP + GlcNAc-pyrophosphoryldecaprenol (R12075, EC 2.7.8.35). Catalysed by UDP-GlcNAc:undecaprenyl-phosphate/decaprenyl-phosphate GlcNAc-1-phosphate transferase: B7L28_07875.
  N4-Acetylaminobutanal <=> 4-Acetamidobutanoate. N4-Acetylaminobutanal + NAD+ + H2O <=> 4-Acetamidobutanoate + NADH + H+ (R05050, EC 1.2.1.3). Catalysed by aldehyde dehydrogenase (NAD+): B7L28_07005.
  Sulfite <=> Hydrogen sulfide. Hydrogen sulfide + 6 Oxidized ferredoxin + 3 H2O <=> Sulfite + 6 Reduced ferredoxin + 6 H+ (R00859, EC 1.8.7.1). Catalysed by sulfite reductase (ferredoxin): B7L28_08525.
  UDP-alpha-D-galactose <=> UDP-glucose. UDP-glucose <=> UDP-alpha-D-galactose (R00291, EC 5.1.3.2). Catalysed by UDP-glucose 4-epimerase: B7L28_03155.
  1-Acyl-sn-glycerol 3-phosphate <=> Phosphatidate. Phosphatidate + CoA <=> 1-Acyl-sn-glycerol 3-phosphate + Acyl-CoA (R02241, EC 2.3.1.51). Catalysed by 1-acyl-sn-glycerol-3-phosphate acyltransferase: B7L28_04020.
  2,5-Dioxopentanoate <=> 2-Oxoglutarate. 2,5-Dioxopentanoate + NADP+ + H2O <=> 2-Oxoglutarate + NADPH + H+ (R00264, EC 1.2.1.3). Catalysed by aldehyde dehydrogenase (NAD+): B7L28_07005.
  (S)-1-Pyrroline-5-carboxylate <=> L-Proline. L-Proline + NAD+ <=> (S)-1-Pyrroline-5-carboxylate + NADH + H+ (R01248, EC 1.5.1.2). Catalysed by pyrroline-5-carboxylate reductase: B7L28_07225.
  L-Arogenate <=> L-Phenylalanine. L-Arogenate <=> L-Phenylalanine + H2O + CO2 (R00691, EC 4.2.1.51). Catalysed by chorismate mutase / prephenate dehydratase: B7L28_08330.
  UDP-2-acetamido-4-dehydro-2,6-dideoxyglucose <=> UDP-2-acetamido-4-amino-2,4,6-trideoxy-D-galactose. UDP-2-acetamido-4-dehydro-2,6-dideoxyglucose + L-Glutamate <=> UDP-2-acetamido-4-amino-2,4,6-trideoxy-D-galactose + 2-Oxoglutarate (R13442, EC 2.6.1.-). Catalysed by UDP-4-amino-4,6-dideoxy-N-acetyl-beta-L-altrosamine / UDP-2-acetamido-4-dehydro-2,6-dideoxyglucose transaminase: B7L28_03230.
  L-Ornithine <=> Putrescine. L-Ornithine <=> Putrescine + CO2 (R00670, EC 4.1.1.17). Catalysed by ornithine decarboxylase: B7L28_02650.
  D-Glucose 1-phosphate <=> D-Glucose 6-phosphate (R08639, EC 5.4.2.2). Catalysed by phosphoglucomutase: B7L28_07890.
  UDP-N-acetyl-alpha-D-glucosamine <=> UDP-N-acetyl-D-mannosamine (R00420, EC 5.1.3.14). Catalysed by UDP-N-acetylglucosamine 2-epimerase (non-hydrolysing): B7L28_07870.
  D-Ribose 5-phosphate <=> 5-Phospho-alpha-D-ribose 1-diphosphate. ATP + D-Ribose 5-phosphate <=> AMP + 5-Phospho-alpha-D-ribose 1-diphosphate (R01049, EC 2.7.6.1). Catalysed by ribose-phosphate pyrophosphokinase: B7L28_02925.
  Malonyl-[acyl-carrier protein] + Hexadecanoyl-[acp] <=> 3-Oxostearoyl-[acp]. Hexadecanoyl-[acp] + Malonyl-[acyl-carrier protein] <=> 3-Oxostearoyl-[acp] + Acyl-carrier protein + CO2 (R07762, EC 2.3.1.179). Catalysed by 3-oxoacyl-[acyl-carrier-protein] synthase II: B7L28_03385.
  3-Oxostearoyl-[acp] <=> (3R)-3-Hydroxyoctadecanoyl-[acyl-carrier protein]. 3-Oxostearoyl-[acp] + NADPH + H+ <=> (3R)-3-Hydroxyoctadecanoyl-[acyl-carrier protein] + NADP+ (R07763, EC 1.1.1.100). Catalysed by 3-oxoacyl-[acyl-carrier protein] reductase: B7L28_03370.
  (3R)-3-Hydroxyoctadecanoyl-[acyl-carrier protein] <=> (2E)-Octadecenoyl-[acp]. (3R)-3-Hydroxyoctadecanoyl-[acyl-carrier protein] <=> (2E)-Octadecenoyl-[acp] + H2O (R07764, EC 2.3.1.-, 4.2.1.-). Catalysed by 3-hydroxyacyl-[acyl-carrier-protein] dehydratase: B7L28_02765.
  (2E)-Octadecenoyl-[acp] <=> Octadecanoyl-[acyl-carrier protein]. (2E)-Octadecenoyl-[acp] + NADH + H+ <=> Octadecanoyl-[acyl-carrier protein] + NAD+ (R07765, EC 1.3.1.9). Catalysed by enoyl-[acyl-carrier protein] reductase II: B7L28_03320, B7L28_03360.
  CoA <=> Acyl-carrier protein. CoA + Apo-[acyl-carrier protein] <=> Adenosine 3',5'-bisphosphate + Acyl-carrier protein (R01625, EC 2.7.8.7). Catalysed by holo-[acyl-carrier protein] synthase: B7L28_05120.
  Pantetheine 4'-phosphate <=> Dephospho-CoA. Dephospho-CoA + H2O <=> Pantetheine 4'-phosphate + AMP (R03036, EC 3.6.1.9). Catalysed by nucleoside triphosphate diphosphatase: B7L28_06845.
  Propanoyl-CoA <=> Propanoyl phosphate. Propanoyl-CoA + Orthophosphate <=> Propanoyl phosphate + CoA (R00921, EC 2.3.1.8). Catalysed by phosphate acetyltransferase: B7L28_08835.
  Fumarate <=> L-Aspartate. L-Aspartate <=> Fumarate + Ammonia (R00490, EC 4.3.1.1). Catalysed by aspartate ammonia-lyase: aspA (B7L28_07640).
  L-Glutamate <=> L-Glutamine. L-Glutamine + H2O <=> L-Glutamate + Ammonia (R00256, EC 6.3.5.5). Catalysed by carbamoyl-phosphate synthase large subunit: B7L28_00180; carbamoyl-phosphate synthase small subunit: B7L28_00175.
  2-Oxoglutaramate <=> 2-Oxoglutarate. 2-Oxoglutaramate + H2O <=> 2-Oxoglutarate + Ammonia (R00269, EC 3.5.1.3). Catalysed by omega-amidase: B7L28_02070.
  L-Glutamate <=> D-Glutamate (R00260, EC 5.1.1.3). Catalysed by glutamate racemase: B7L28_02275.
  2-Oxoglutarate <=> L-Glutamate. 2 L-Glutamate + NADP+ <=> L-Glutamine + 2-Oxoglutarate + NADPH + H+ (R00114, EC 1.4.1.13). Catalysed by glutamate synthase (NADPH) large chain: B7L28_08435; glutamate synthase (NADPH) small chain: B7L28_08855.
  2-Oxoglutarate <=> L-Glutamate. L-Glutamate + NAD+ + H2O <=> 2-Oxoglutarate + Ammonia + NADH + H+ (R00243, EC 1.4.1.3). Catalysed by glutamate dehydrogenase (NAD(P)+): B7L28_07915.
  (4R)-4-Hydroxy-2-oxoglutarate <=> L-erythro-4-Hydroxyglutamate. L-erythro-4-Hydroxyglutamate + 2-Oxoglutarate <=> (4R)-4-Hydroxy-2-oxoglutarate + L-Glutamate (R05052, EC 2.6.1.1). Catalysed by aspartate aminotransferase: B7L28_00630.
  (4R)-4-Hydroxy-2-oxoglutarate <=> L-erythro-4-Hydroxyglutamate. D-Aspartate + (4R)-4-Hydroxy-2-oxoglutarate <=> Oxaloacetate + L-erythro-4-Hydroxyglutamate (R05053, EC 2.6.1.21). Catalysed by D-alanine transaminase: B7L28_02230.
  Pyridoxine <=> Pyridoxine phosphate. ATP + Pyridoxine <=> ADP + Pyridoxine phosphate (R01909, EC 2.7.1.35). Catalysed by pyridoxine kinase: B7L28_02495.
  Ammonia <=> Hydroxylamine. Ammonia + NAD+ + H2O <=> Hydroxylamine + NADH + H+ (R00143, EC 1.7.99.1). Catalysed by hydroxylamine reductase: B7L28_07770.
  Acetaldehyde <=> Acetate. Acetaldehyde + NAD+ + H2O <=> Acetate + NADH + H+ (R00710, EC 1.2.1.3). Catalysed by aldehyde dehydrogenase (NAD+): B7L28_07005.
  (S)-Lactate <=> (R)-Lactate (R01450, EC 5.1.2.1). Catalysed by lactate racemase: B7L28_04765, B7L28_09095.
  Pyruvate <=> Acetyl-CoA. Acetyl-CoA + Formate <=> CoA + Pyruvate (R00212, EC 2.3.1.54). Catalysed by formate C-acetyltransferase: B7L28_01100.
  Pyruvate <=> (R)-Lactate. (R)-Lactate + Acceptor <=> Pyruvate + Reduced acceptor (R00297, EC 1.1.99.6). Catalysed by D-lactate dehydrogenase: B7L28_09075.
  Pyruvate <=> (S)-Lactate. (S)-Lactate + NAD+ <=> Pyruvate + NADH + H+ (R00703, EC 1.1.1.27). Catalysed by L-lactate dehydrogenase: B7L28_02575.
  Pyruvate <=> L-Cysteine. L-Cysteine + H2O <=> Hydrogen sulfide + Pyruvate + Ammonia (R00782, EC 4.4.1.13). Catalysed by cysteine-S-conjugate beta-lyase: B7L28_01500, B7L28_08860.
  L-Cystine <=> Thiocysteine. L-Cystine + H2O <=> Pyruvate + Ammonia + Thiocysteine (R02408, EC 4.4.1.13). Catalysed by cysteine-S-conjugate beta-lyase: B7L28_01500, B7L28_08860.
  L-Cysteate <=> 3-Sulfopyruvate. L-Cysteate + 2-Oxoglutarate <=> 3-Sulfopyruvate + L-Glutamate (R02433, EC 2.6.1.1). Catalysed by aspartate aminotransferase: B7L28_00630.
  Pyruvate <=> D-Alanine. D-Alanine + 2-Oxoglutarate <=> Pyruvate + D-Glutamate (R01148, EC 2.6.1.21). Catalysed by D-alanine transaminase: B7L28_02230.
  D-Alanine <=> D-Alanyl-D-alanine. ATP + 2 D-Alanine <=> ADP + Orthophosphate + D-Alanyl-D-alanine (R01150, EC 6.3.2.4). Catalysed by D-alanine-D-alanine ligase: B7L28_05485.
  Pyruvate <=> D-Alanine. D-Amino acid + Pyruvate <=> 2-Oxo acid + D-Alanine (R01344, EC 2.6.1.21). Catalysed by D-alanine transaminase: B7L28_02230.
  Pyruvate <=> Mercaptopyruvate. Mercaptopyruvate + Thioredoxin <=> Hydrogen sulfide + Pyruvate + Thioredoxin disulfide (R03105, EC 2.8.1.2). Catalysed by thiosulfate/3-mercaptopyruvate sulfurtransferase: B7L28_07940.
  Pyruvate <=> Acetate. Pyruvate + Ubiquinone + H2O <=> Acetate + Ubiquinol + CO2 (R03145, EC 1.2.5.1). Catalysed by pyruvate dehydrogenase (quinone): B7L28_04615.
  3-Sulfinylpyruvate <=> 3-Sulfino-L-alanine. 3-Sulfino-L-alanine + 2-Oxoglutarate <=> 3-Sulfinylpyruvate + L-Glutamate (R02619, EC 2.6.1.1). Catalysed by aspartate aminotransferase: B7L28_00630.
  Mercaptopyruvate <=> L-Cysteine. L-Cysteine + 2-Oxoglutarate <=> Mercaptopyruvate + Glutamate (R00896, EC 2.6.1.1). Catalysed by aspartate aminotransferase: B7L28_00630.
  Methylglyoxal <=> Hydroxyacetone. Methylglyoxal + NADPH + H+ <=> Hydroxyacetone + NADP+ (R02528, EC 1.1.1.-). Catalysed by NADP-dependent alcohol dehydrogenase: B7L28_08510.
  Phosphoenolpyruvate <=> Pyruvate. Nucleoside triphosphate + Pyruvate <=> NDP + Phosphoenolpyruvate (R02320, EC 2.7.1.40). Catalysed by pyruvate kinase: B7L28_07105.
  Oxaloacetate <=> Pyruvate. Oxaloacetate + 2 Sodium cation <=> Pyruvate + CO2 + 2 Sodium cation (R12212, EC 7.2.4.2). Catalysed by oxaloacetate decarboxylase (Na+ extruding) subunit alpha: B7L28_02100; carboxybiotin decarboxylase: B7L28_06250.
  L-Threonine <=> L-Threonine O-3-phosphate. L-Threonine + ATP <=> L-Threonine O-3-phosphate + ADP (R06531, EC 2.7.1.177). Catalysed by L-threonine kinase: B7L28_04410.
  L-Threonine O-3-phosphate <=> D-1-Aminopropan-2-ol O-phosphate. L-Threonine O-3-phosphate <=> D-1-Aminopropan-2-ol O-phosphate + CO2 (R06530, EC 4.1.1.81). Catalysed by threonine-phosphate decarboxylase: B7L28_04415.
  Glyoxylate <=> Glycolate. Glycolate + NAD+ <=> Glyoxylate + NADH + H+ (R00717, EC 1.1.1.26). Catalysed by glyoxylate reductase: B7L28_06385.
  5'-Methylthioadenosine <=> 5'-S-Methyl-5'-thioinosine. 5'-Methylthioadenosine + H2O <=> 5'-S-Methyl-5'-thioinosine + Ammonia (R09660, EC 3.5.4.31). Catalysed by 5-methylthioadenosine/S-adenosylhomocysteine deaminase: B7L28_04570.
  5'-S-Methyl-5'-thioinosine <=> S-Methyl-5-thio-D-ribose 1-phosphate. 5'-S-Methyl-5'-thioinosine + Orthophosphate <=> Hypoxanthine + S-Methyl-5-thio-D-ribose 1-phosphate (R09668, EC 2.4.2.44). Catalysed by 5'-methylthioinosine phosphorylase: B7L28_04585.
  (S)-Methylmalonate semialdehyde <=> Methylmalonate. (S)-Methylmalonate semialdehyde + NAD+ + H2O <=> Methylmalonate + NADH + H+ (R03869, EC 1.2.1.3). Catalysed by aldehyde dehydrogenase (NAD+): B7L28_07005.
  D-Phenylalanine <=> Phenylpyruvate. D-Phenylalanine + 2-Oxoglutarate <=> Phenylpyruvate + D-Glutamate (R01582, EC 2.6.1.21). Catalysed by D-alanine transaminase: B7L28_02230.
  GTP <=> GMP. GTP + H2O <=> GMP + Diphosphate (R00426, EC 3.6.1.9). Catalysed by nucleoside triphosphate diphosphatase: B7L28_06845.
  GTP <=> Guanosine 3'-diphosphate 5'-triphosphate. ATP + GTP <=> AMP + Guanosine 3'-diphosphate 5'-triphosphate (R00429, EC 2.7.6.5). Catalysed by GTP diphosphokinase / guanosine-3',5'-bis(diphosphate) 3'-diphosphatase: B7L28_06095.
  Guanosine 3'-diphosphate 5'-triphosphate <=> Guanosine 3',5'-bis(diphosphate). Guanosine 3'-diphosphate 5'-triphosphate + H2O <=> Guanosine 3',5'-bis(diphosphate) + Orthophosphate (R03409, EC 3.6.1.11, 3.6.1.40). Catalysed by exopolyphosphatase / guanosine-5'-triphosphate,3'-diphosphate pyrophosphatase: B7L28_02590, B7L28_02975, B7L28_02980.
  Guanosine 3',5'-bis(diphosphate) <=> GDP. Guanosine 3',5'-bis(diphosphate) + H2O <=> GDP + Diphosphate (R00336, EC 3.1.7.2). Catalysed by GTP diphosphokinase / guanosine-3',5'-bis(diphosphate) 3'-diphosphatase: B7L28_06095.
  GDP <=> GTP. GTP + Pyruvate <=> GDP + Phosphoenolpyruvate (R00430, EC 2.7.1.40). Catalysed by pyruvate kinase: B7L28_07105.
  Guanine <=> GMP. GMP + Diphosphate <=> Guanine + 5-Phospho-alpha-D-ribose 1-diphosphate (R01229, EC 2.4.2.22, 2.4.2.8). Catalysed by hypoxanthine phosphoribosyltransferase: B7L28_02600; xanthine phosphoribosyltransferase: B7L28_01935.
  Xanthine <=> Xanthosine 5'-phosphate. Xanthosine 5'-phosphate + Diphosphate <=> Xanthine + 5-Phospho-alpha-D-ribose 1-diphosphate (R02142, EC 2.4.2.22, 2.4.2.8). Catalysed by hypoxanthine phosphoribosyltransferase: B7L28_02600; xanthine phosphoribosyltransferase: B7L28_01935.
  Xanthosine 5'-phosphate <=> Xanthosine. Xanthosine 5'-phosphate + H2O <=> Xanthosine + Orthophosphate (R02719, EC 3.1.3.5). Catalysed by 5'/3'-nucleotidase: B7L28_05140.
  dGTP <=> dGMP. dGTP + H2O <=> dGMP + Diphosphate (R01855, EC 3.6.1.-). Catalysed by XTP/dITP diphosphohydrolase: B7L28_02305.
  dGTP <=> Deoxyguanosine. dGTP + H2O <=> Deoxyguanosine + Triphosphate (R01856, EC 3.1.5.1). Catalysed by dGTPase: B7L28_05185.
  Deoxyguanosine <=> dGMP. dGMP + H2O <=> Deoxyguanosine + Orthophosphate (R01968, EC 3.1.3.5, 3.1.3.89). Catalysed by 5'/3'-nucleotidase: B7L28_05140; 5'-deoxynucleotidase: B7L28_01575.
  GTP <=> dGTP. GTP + Formate <=> dGTP + CO2 + H2O (R11633, EC 1.1.98.6). Catalysed by ribonucleoside-triphosphate reductase (formate): B7L28_03300.
  Dihydrofolate <=> Folate. Dihydrofolate + NAD+ <=> Folate + NADH + H+ (R02235, EC 1.5.1.3). Catalysed by dihydrofolate reductase: B7L28_07015.
  Folate <=> Tetrahydrofolate. Tetrahydrofolate + 2 NAD+ <=> Folate + 2 NADH + 2 H+ (R00937, EC 1.5.1.3). Catalysed by dihydrofolate reductase: B7L28_07015.
  Folinic acid <=> 5,10-Methenyltetrahydrofolate. ATP + Folinic acid + H+ <=> ADP + Orthophosphate + 5,10-Methenyltetrahydrofolate (R02301, EC 6.3.3.2). Catalysed by 5-formyltetrahydrofolate cyclo-ligase: B7L28_00330.
  Tetrahydrofolate <=> 10-Formyltetrahydrofolate. L-Methionyl-tRNA + 10-Formyltetrahydrofolate <=> Tetrahydrofolate + N-Formylmethionyl-tRNA (R03940, EC 2.1.2.9). Catalysed by methionyl-tRNA formyltransferase: B7L28_04110.
  Tetrahydrofolate <=> 5,10-Methenyltetrahydrofolate. 5'-Phosphoribosylglycinamide + 5,10-Methenyltetrahydrofolate + H2O <=> 5'-Phosphoribosyl-N-formylglycinamide + Tetrahydrofolate (R04326, EC 2.1.2.2). Catalysed by phosphoribosylglycinamide formyltransferase 1: B7L28_01970.
  Folate <=> Tetrahydrofolate. Tetrahydrofolate + 2 NADP+ <=> Folate + 2 NADPH + 2 H+ (R00940, EC 1.5.1.3). Catalysed by dihydrofolate reductase: B7L28_07015.
  Dihydrofolate <=> Folate. Dihydrofolate + NADP+ <=> Folate + NADPH + H+ (R02236, EC 1.5.1.3). Catalysed by dihydrofolate reductase: B7L28_07015.
  L-Methionine <=> Methanethiol. O-Acetyl-L-homoserine + Methanethiol <=> L-Methionine + Acetate (R00651, EC 2.5.1.49). Catalysed by O-acetylhomoserine (thiol)-lyase: B7L28_01510.
  Thiosulfate <=> Sulfite. Thiosulfate + Cyanide ion <=> Sulfite + Thiocyanate (R01931, EC 2.8.1.1). Catalysed by thiosulfate/3-mercaptopyruvate sulfurtransferase: B7L28_07940.
  P1,P4-Bis(5'-adenosyl)tetraphosphate <=> ADP. P1,P4-Bis(5'-adenosyl)tetraphosphate + H2O <=> 2 ADP (R00125, EC 3.6.1.41). Catalysed by bis(5'-nucleosyl)-tetraphosphatase (symmetrical): B7L28_03925.
  Adenosine <=> Adenine. Adenosine + Orthophosphate <=> Adenine + alpha-D-Ribose 1-phosphate (R01561, EC 2.4.2.1). Catalysed by purine-nucleoside/S-methyl-5'-thioadenosine phosphorylase / adenosine deaminase: B7L28_07240.
  ATP <=> AMP. ATP + H2O <=> AMP + Diphosphate (R00087, EC 3.6.1.9). Catalysed by nucleoside triphosphate diphosphatase: B7L28_06845.
  dATP <=> dADP. dATP + Pyruvate <=> dADP + Phosphoenolpyruvate (R01138, EC 2.7.1.40). Catalysed by pyruvate kinase: B7L28_07105.
  dADP <=> dAMP. ATP + dAMP <=> ADP + dADP (R01547, EC 2.7.4.3). Catalysed by adenylate kinase: B7L28_07490.
  dAMP <=> Deoxyadenosine. dAMP + H2O <=> Deoxyadenosine + Orthophosphate (R02088, EC 3.1.3.5, 3.1.3.89). Catalysed by 5'/3'-nucleotidase: B7L28_05140; 5'-deoxynucleotidase: B7L28_01575.
  ATP <=> dATP. ATP + Formate <=> dATP + CO2 + H2O (R11634, EC 1.1.98.6). Catalysed by ribonucleoside-triphosphate reductase (formate): B7L28_03300.
  S-Methyl-5-thio-D-ribulose 1-phosphate <=> S-Methyl-1-thio-D-xylulose 5-phosphate (R12718, EC 5.3.3.23). Catalysed by S-methyl-5-thioribulose 1-phosphate isomerase: B7L28_06360.
  S-Methyl-1-thio-D-xylulose 5-phosphate <=> 1-Deoxy-D-xylulose 5-phosphate. S-Methyl-1-thio-D-xylulose 5-phosphate + Glutathione <=> 1-Deoxy-D-xylulose 5-phosphate + S-(Methylsulfanyl)glutathione (R12946, EC 2.8.4.6). Catalysed by S-methyl-1-thioxylulose 5-phosphate methylthiotransferase: B7L28_07300.
  Cob(I)yrinate a,c diamide <=> Adenosyl cobyrinate a,c diamide. Cob(I)yrinate a,c diamide + ATP <=> Adenosyl cobyrinate a,c diamide + Triphosphate (R05220, EC 2.5.1.17). Catalysed by cob(I)alamin adenosyltransferase: B7L28_04380; cob(I)alamin adenosyltransferase: B7L28_05575, B7L28_09350.
  IMP <=> Hypoxanthine. IMP + Diphosphate <=> Hypoxanthine + 5-Phospho-alpha-D-ribose 1-diphosphate (R01132, EC 2.4.2.8). Catalysed by hypoxanthine phosphoribosyltransferase: B7L28_02600.
  IMP <=> GMP. IMP + Ammonia + NADP+ <=> GMP + NADPH + H+ (R01134, EC 1.7.1.7). Catalysed by GMP reductase: B7L28_06505.
  Dimethylallyl diphosphate <=> tRNA containing 6-isopentenyladenosine. Dimethylallyl diphosphate + tRNA adenine <=> Diphosphate + tRNA containing 6-isopentenyladenosine (R01122, EC 2.5.1.75). Catalysed by tRNA dimethylallyltransferase: B7L28_04235.
  2-Oxobutanoate <=> Propanoyl-CoA. 2-Oxobutanoate + CoA <=> Propanoyl-CoA + Formate (R06987, EC 2.3.1.54). Catalysed by formate C-acetyltransferase: B7L28_01100.
  D-Fructose 1-phosphate <=> Glycerone phosphate. D-Fructose 1-phosphate <=> Glycerone phosphate + D-Glyceraldehyde (R02568, EC 4.1.2.13). Catalysed by fructose-bisphosphate aldolase, class II: B7L28_05700.
  D-Fructose 1-phosphate <=> D-Fructose 1,6-bisphosphate. ATP + D-Fructose 1-phosphate <=> ADP + D-Fructose 1,6-bisphosphate (R13203, EC 2.7.1.56). Catalysed by 1-phosphofructokinase: B7L28_08125.
  D-Fructose <=> D-Fructose 1-phosphate. Protein N(pi)-phospho-L-histidine + D-Fructose <=> Protein histidine + D-Fructose 1-phosphate (R03232, EC 2.7.1.202). Catalysed by fructose PTS system EIIBC or EIIC component: B7L28_08130.
  CTP <=> CMP. CTP + H2O <=> CMP + Diphosphate (R00515, EC 3.6.1.9, 3.6.1.-). Catalysed by nucleoside triphosphate diphosphatase: B7L28_06845; nucleoside triphosphate pyrophosphatase: B7L28_06190.
  CMP <=> Cytidine. CMP + H2O <=> Cytidine + Orthophosphate (R00511, EC 3.1.3.5). Catalysed by 5'/3'-nucleotidase: B7L28_05140.
  Cytidine <=> Uridine. Cytidine + H2O <=> Uridine + Ammonia (R01878, EC 3.5.4.5). Catalysed by cytidine deaminase: B7L28_02160.
  Cytidine <=> Cytosine. Cytidine + Orthophosphate <=> Cytosine + alpha-D-Ribose 1-phosphate (R02296, EC 2.4.2.2). Catalysed by pyrimidine-nucleoside phosphorylase: deoA.
  CDP <=> CMP. ATP + CMP <=> ADP + CDP (R00512, EC 2.7.4.25). Catalysed by CMP/dCMP kinase: B7L28_04015.
  dUDP <=> dUMP. ATP + dUMP <=> ADP + dUDP (R02098, EC 2.7.4.9). Catalysed by dTMP kinase: B7L28_02940.
  dUMP <=> dCMP. dCMP + H2O <=> dUMP + Ammonia (R01663, EC 3.5.4.12). Catalysed by dCMP deaminase: B7L28_04650.
  dUTP <=> UTP. UTP + Formate <=> dUTP + CO2 + H2O (R11635, EC 1.1.98.6). Catalysed by ribonucleoside-triphosphate reductase (formate): B7L28_03300.
  CTP <=> dCTP. CTP + Formate <=> dCTP + CO2 + H2O (R11636, EC 1.1.98.6). Catalysed by ribonucleoside-triphosphate reductase (formate): B7L28_03300.
  Glutaconyl-1-CoA <=> Crotonoyl-CoA. Glutaconyl-1-CoA <=> Crotonoyl-CoA + CO2 (R03028, EC 1.3.8.6, 7.2.4.5). Catalysed by carboxybiotin decarboxylase: B7L28_06250.
  D-Lysine <=> 6-Amino-2-oxohexanoate. D-Lysine + 2-Oxo acid <=> 6-Amino-2-oxohexanoate + D-Amino acid (R02851, EC 2.6.1.21). Catalysed by D-alanine transaminase: B7L28_02230.
  L-Serine <=> Dehydroalanine. L-Serine <=> Dehydroalanine + H2O (R00590, EC 4.3.1.17). Catalysed by L-serine dehydratase: B7L28_07760, B7L28_07765.
  L-Serine <=> 5,10-Methylenetetrahydromethanopterin. L-Serine + 5,6,7,8-Tetrahydromethanopterin <=> 5,10-Methylenetetrahydromethanopterin + Glycine + H2O (R09099, EC 2.1.2.1). Catalysed by glycine hydroxymethyltransferase: B7L28_05395.
  Chitobiose <=> N-Acetyl-D-glucosamine. Chitobiose + H2O <=> 2 N-Acetyl-D-glucosamine (R00022, EC 3.2.1.52). Catalysed by beta-N-acetylhexosaminidase: B7L28_00400, B7L28_09110.
  Uroporphyrinogen I <=> Coproporphyrinogen I. Uroporphyrinogen I <=> Coproporphyrinogen I + 4 CO2 (R04972, EC 4.1.1.37). Catalysed by uroporphyrinogen decarboxylase: B7L28_08455.
  Protoporphyrin <=> Magnesium protoporphyrin. ATP + Protoporphyrin + Magnesium cation + H2O <=> ADP + Orthophosphate + Magnesium protoporphyrin + 2 H+ (R03877, EC 6.6.1.1). Catalysed by magnesium chelatase subunit D: B7L28_00610; magnesium chelatase subunit I: B7L28_00605.
  Hydroxyproline <=> L-1-Pyrroline-3-hydroxy-5-carboxylate. Hydroxyproline + NAD+ <=> L-1-Pyrroline-3-hydroxy-5-carboxylate + NADH + H+ (R03291, EC 1.5.1.2). Catalysed by pyrroline-5-carboxylate reductase: B7L28_07225.
  Hydroxyproline <=> L-1-Pyrroline-3-hydroxy-5-carboxylate. Hydroxyproline + NADP+ <=> L-1-Pyrroline-3-hydroxy-5-carboxylate + NADPH + H+ (R03293, EC 1.5.1.2). Catalysed by pyrroline-5-carboxylate reductase: B7L28_07225.

Name of this pathway: Metabolic pathways - Veillonella atypica
KEGG pathway vat01100
